KBase model GCF_000024545.1: Reactions with no subsystem (part 2 of 2)
Organism: Stackebrandtia nassauensis DSM 44728
204 reactions and 227 genes.

- 10-methyl-3-hydroxy-dodecanoyl-ACP -> H2O + 10-methyl-trans-dodec-2-enoyl-ACP in the cytosol. 10-methyl-3-hydroxy-dodecanoyl-ACP hydro-lyase (EC 4.2.1.0), no gene assigned.
- NADH + H+ + 10-methyl-trans-dodec-2-enoyl-ACP -> NAD + 10-methyl-dodecanoyl-ACP in the cytosol. 10-methyl-trans-dodec-2-enoyl-ACP:NAD+ oxidoreductase (A-specific) (EC 1.3.1.0), encoded by SNAS_RS12295.
- Malonyl-acyl-carrierprotein- + 10-methyl-dodecanoyl-ACP -> CO2 + ACP + 12-methyl-3-oxo-tetra-decanoyl-ACP in the cytosol. 10-methyl-dodecanoyl-ACP:malonyl-[acyl-carrier-protein] C-acyltransferase (decarboxylating) (EC 2.3.1.0), encoded by SNAS_RS23775 and SNAS_RS23785 and SNAS_RS12425.
- NADPH + H+ + 12-methyl-3-oxo-tetra-decanoyl-ACP <-> NADP + 12-methyl-3-hydroxy-tetra-decanoyl-ACP in the cytosol. 12-methyl-3-oxo-tetra-decanoyl-ACP:NADP+ oxidoreductase (EC 1.1.1.0), encoded by SNAS_RS07540 and SNAS_RS13445 and SNAS_RS13685 and SNAS_RS20135 and SNAS_RS23270 and SNAS_RS21030 and SNAS_RS14350 and SNAS_RS11645 and SNAS_RS27410 and SNAS_RS14165 and SNAS_RS12290 and SNAS_RS16295 and SNAS_RS14875 and SNAS_RS12780 and SNAS_RS14935 and SNAS_RS00100.
- 12-methyl-3-hydroxy-tetra-decanoyl-ACP -> H2O + 12-methyl-trans-tetra-dec-2-enoyl-ACP in the cytosol. 12-methyl-3-hydroxy-tetra-decanoyl-ACP hydro-lyase (EC 4.2.1.0), no gene assigned.
- NADH + H+ + 12-methyl-trans-tetra-dec-2-enoyl-ACP -> NAD + 12-methyl-tetra-decanoyl-ACP in the cytosol. 12-methyl-trans-tetra-dec-2-enoyl-ACP:NAD+ oxidoreductase (A-specific) (EC 1.3.1.0), encoded by SNAS_RS12295.
- Malonyl-acyl-carrierprotein- + 12-methyl-tetra-decanoyl-ACP -> CO2 + ACP + 14-methyl-3-oxo-hexa-decanoyl-ACP in the cytosol. 12-methyl-tetra-decanoyl-ACP:malonyl-[acyl-carrier-protein] C-acyltransferase (decarboxylating) (EC 2.3.1.0), encoded by SNAS_RS23775 and SNAS_RS23785 and SNAS_RS12425.
- NADPH + H+ + 14-methyl-3-oxo-hexa-decanoyl-ACP <-> NADP + 14-methyl-3-hydroxy-hexa-decanoyl-ACP in the cytosol. 14-methyl-3-oxo-hexa-decanoyl-ACP:NADP+ oxidoreductase (EC 1.1.1.0), encoded by SNAS_RS07540 and SNAS_RS13445 and SNAS_RS13685 and SNAS_RS20135 and SNAS_RS23270 and SNAS_RS21030 and SNAS_RS14350 and SNAS_RS11645 and SNAS_RS27410 and SNAS_RS14165 and SNAS_RS12290 and SNAS_RS16295 and SNAS_RS14875 and SNAS_RS12780 and SNAS_RS14935 and SNAS_RS00100.
- 14-methyl-3-hydroxy-hexa-decanoyl-ACP -> H2O + 14-methyl-trans-hexa-dec-2-enoyl-ACP in the cytosol. 14-methyl-3-hydroxy-hexa-decanoyl-ACP hydro-lyase (EC 4.2.1.0), no gene assigned.
- NADH + H+ + 14-methyl-trans-hexa-dec-2-enoyl-ACP -> NAD + 14-methyl-hexa-decanoyl-ACP in the cytosol. 14-methyl-trans-hexa-dec-2-enoyl-ACP:NAD+ oxidoreductase (A-specific) (EC 1.3.1.0), encoded by SNAS_RS12295.
- Citrate <-> Isocitrate in the cytosol. citrate hydroxymutase (EC 4.2.1.3), encoded by SNAS_RS14950.
- -> DNA replication in the cytosol. DNA replication, encoded by SNAS_RS30135 and SNAS_RS00010 and SNAS_RS04155 and SNAS_RS26785 and SNAS_RS00640 and SNAS_RS11660 and SNAS_RS21830 and SNAS_RS17655 and SNAS_RS32395 and SNAS_RS12620 and SNAS_RS08870 and SNAS_RS10470 and SNAS_RS00035 and SNAS_RS00015 and SNAS_RS14510 and SNAS_RS24980 and SNAS_RS02470 and SNAS_RS21835 and SNAS_RS17680 and SNAS_RS27025 and SNAS_RS00040 and SNAS_RS30415.
- Isopentenyldiphosphate + all-trans-Heptaprenyl diphosphate -> PPi + H+ + Farnesylfarnesylgeraniol in the cytosol. rxn12008 (EC 2.5.1.-), encoded by SNAS_RS29425.
- Isopentenyldiphosphate + Farnesylfarnesylgeraniol -> PPi + H+ + Solanesyl diphosphate in the cytosol. (E)-octaprenyl-diphosphate:isopentenyl-diphosphate octaprenyltranstransferase (EC 2.5.1.-, 2.5.1.84, 2.5.1.85), encoded by SNAS_RS29425.
- H2O + gly-asp-L <-> Glycine + L-Aspartate in the cytosol. aminopeptidase (EC 3.4.13.18), encoded by (SNAS_RS06955 and SNAS_RS05970 and SNAS_RS07560) or SNAS_RS21640 or (SNAS_RS26910 and SNAS_RS27070).
- H2O + Gly-Phe <-> Glycine + L-Phenylalanine in the cytosol. Gly-Phe aminopeptidase (EC 3.4.11.2), encoded by (SNAS_RS06955 and SNAS_RS05970 and SNAS_RS07560) or SNAS_RS21640 or (SNAS_RS26910 and SNAS_RS27070).
- H2O + L-alanylglycine <-> Glycine + L-Alanine in the cytosol. aminopeptidase (EC 3.4.13.18), encoded by (SNAS_RS07560 and SNAS_RS06955 and SNAS_RS05970) or SNAS_RS21640 or (SNAS_RS26910 and SNAS_RS27070).
- H2O + Gly-Tyr <-> Glycine + L-Tyrosine in the cytosol. Gly-Try aminopeptidase (EC 3.4.11.2), encoded by (SNAS_RS06955 and SNAS_RS05970 and SNAS_RS07560) or SNAS_RS21640 or (SNAS_RS26910 and SNAS_RS27070).
- H2O + Gly-Gln <-> Glycine + L-Glutamine in the cytosol. aminopeptidase (EC 3.4.13.18), encoded by (SNAS_RS06955 and SNAS_RS05970 and SNAS_RS07560) or SNAS_RS21640 or (SNAS_RS26910 and SNAS_RS27070).
- H2O + Gly-Cys <-> Glycine + L-Cysteine in the cytosol. Gly-Cys aminopeptidase (EC 3.4.11.2), encoded by (SNAS_RS07560 and SNAS_RS06955 and SNAS_RS05970) or SNAS_RS21640 or (SNAS_RS26910 and SNAS_RS27070).
- H2O + gly-glu-L <-> L-Glutamate + Glycine in the cytosol. methionyl aminopeptidase, encoded by (SNAS_RS07560 and SNAS_RS06955 and SNAS_RS05970) or SNAS_RS21640 or (SNAS_RS26910 and SNAS_RS27070).
- ATP + L-Glutamate + 10-Formyltetrahydrofolate -> ADP + Phosphate + H+ + 10-Formyl-THF-L-glutamate in the cytosol. 10-Formyltetrahydrofolate:L-glutamate ligase (ADP-forming) (EC 6.3.2.12, 6.3.2.17), encoded by SNAS_RS08985 and SNAS_RS05730.
- H2O + ala-L-glu-L <-> L-Glutamate + L-Alanine in the cytosol. methionyl aminopeptidase, encoded by (SNAS_RS07560 and SNAS_RS06955 and SNAS_RS05970) or SNAS_RS21640 or (SNAS_RS26910 and SNAS_RS27070).
- 2-Oxoglutarate + 4-Hydroxy-L-glutamate <-> L-Glutamate + 4-Hydroxy-2-oxoglutarate in the cytosol. 4-Hydroxy-L-glutamate:2-oxoglutarate aminotransferase (EC 2.6.1.23), encoded by SNAS_RS13305.
- L-Glutamate + H+ + L-3-Cyanoalanine -> H2O + CO2 + gamma-Glutamyl-3-aminopropiononitrile in the cytosol. gamma-glutamyltranspeptidase family protein (EC 2.3.2.2), encoded by SNAS_RS11280.
- H2O + ala-L-Thr-L <-> L-Alanine + L-Threonine in the cytosol. methionyl aminopeptidase, encoded by (SNAS_RS06955 and SNAS_RS05970 and SNAS_RS07560) or SNAS_RS21640 or (SNAS_RS26910 and SNAS_RS27070).
- H2O + Ala-Gln <-> L-Alanine + L-Glutamine in the cytosol. aminopeptidase (EC 3.4.13.18), encoded by (SNAS_RS06955 and SNAS_RS05970 and SNAS_RS07560) or SNAS_RS21640 or (SNAS_RS26910 and SNAS_RS27070).
- H2O + ala-L-asp-L <-> L-Alanine + L-Aspartate in the cytosol. aminopeptidase (EC 3.4.13.18), encoded by (SNAS_RS07560 and SNAS_RS06955 and SNAS_RS05970) or SNAS_RS21640 or (SNAS_RS26910 and SNAS_RS27070).
- H2O + Ala-His <-> L-Alanine + L-Histidine in the cytosol. aminopeptidase (EC 3.4.13.18), encoded by (SNAS_RS07560 and SNAS_RS06955 and SNAS_RS05970) or SNAS_RS21640 or (SNAS_RS26910 and SNAS_RS27070).
- H2O + H+ + met-L-ala-L <-> L-Alanine + L-Methionine in the cytosol. methionyl aminopeptidase, encoded by (SNAS_RS06955 and SNAS_RS05970 and SNAS_RS07560) or SNAS_RS21640 or (SNAS_RS26910 and SNAS_RS27070).
- H2O + Gly-Met <-> Glycine + L-Methionine in the cytosol. aminopeptidase (EC 3.4.13.18), encoded by (SNAS_RS07560 and SNAS_RS06955 and SNAS_RS05970) or SNAS_RS21640 or (SNAS_RS26910 and SNAS_RS27070).
- H2O + Gly-Leu <-> Glycine + L-Leucine in the cytosol. Gly-Leu aminopeptidase (EC 3.4.11.2), encoded by (SNAS_RS06955 and SNAS_RS05970 and SNAS_RS07560) or SNAS_RS21640 or (SNAS_RS26910 and SNAS_RS27070).
- H2O + gly-asn-L <-> Glycine + L-Asparagine in the cytosol. methionyl aminopeptidase, encoded by (SNAS_RS06955 and SNAS_RS05970 and SNAS_RS07560) or SNAS_RS21640 or (SNAS_RS26910 and SNAS_RS27070).
- 24 UDP-glucose + Isopentadecanoyllipoteichoic acid (n=24), linked, unsubstituted <-> 24 UDP + Isopentadecanoyllipoteichoic acid (n=24), linked, glucose substituted in the cytosol. isopentadecanoyl-lipoteichoic acid synthesis (n=24), linked, glucose substituted (EC 2.4.1.52), encoded by SNAS_RS24105.
- NAD + TTP <-> NADP + H+ + dTDP in the cytosol. NAD kinase (dTTP) (EC 2.7.1.23), encoded by SNAS_RS21890.
- H2O + gly-pro-L -> Glycine + L-Proline in the cytosol. methionyl aminopeptidase, encoded by (SNAS_RS07560 and SNAS_RS06955 and SNAS_RS05970) or SNAS_RS21640 or (SNAS_RS26910 and SNAS_RS27070).
- O2 + 2 2-Methylbutyryl-CoA -> 2 H2O + 2 Tiglyl-CoA in the cytosol. (S)-2-methylbutanoyl-CoA:oxygen 2,3-oxidoreductase (EC 1.3.99.2), encoded by SNAS_RS19230 and SNAS_RS14325 and SNAS_RS29825 and SNAS_RS11515 and SNAS_RS15655.
- ATP + CoA + fa4 -> PPi + AMP + fa4coa in the cytosol. FACOAL150(anteiso) (EC 6.2.1.3), encoded by SNAS_RS31945 and SNAS_RS33115 and SNAS_RS00965 and SNAS_RS14720 and SNAS_RS11510 and SNAS_RS01075 and SNAS_RS00945 and SNAS_RS00960 and SNAS_RS20000 and SNAS_RS14315 and SNAS_RS05695 and SNAS_RS24070 and SNAS_RS02670 and SNAS_RS30490.
- ATP + H2CO3 + AIR -> ADP + Phosphate + H+ + 5'-Phosphoribosyl-4-carboxy-5-aminoimidazole in the cytosol. NCAIR synthetase and NCAIR mutase, encoded by SNAS_RS03970 and SNAS_RS03965.
- NADH + H+ + 14-methyl-trans-pentadec-2-enoyl-ACP -> NAD + 14-methyl-pentadecanoyl-ACP in the cytosol. 14-methyl-trans-pentadec-2-enoyl-ACP:NAD+ oxidoreductase (A-specific) (EC 1.3.1.0), encoded by SNAS_RS12295.
- H2O + AIR <-> 0.5 O2 + Phosphate + H+ + Glycolaldehyde + Toxopyrimidine in the cytosol. 4-amino-5-hydroxymethyl-2-methylpyrimidine synthetase, encoded by SNAS_RS04520.
- Acetyl-CoA + Carboxybiotin-carboxyl-carrier protein -> Malonyl-CoA + Holo-[carboxylase] in the cytosol. Acetyl-CoA:carbon-dioxide ligase (ADP-forming) (EC 6.4.1.2), encoded by SNAS_RS01070 and SNAS_RS03900.
- NADH + H+ + 10-methyl-trans-undec-2-enoyl-ACP -> NAD + 10-methyl-undecanoyl-ACP in the cytosol. 10-methyl-trans-undec-2-enoyl-ACP:NAD+ oxidoreductase (A-specific) (EC 1.3.1.0), encoded by SNAS_RS12295.
- Malonyl-acyl-carrierprotein- + 10-methyl-undecanoyl-ACP -> CO2 + ACP + 12-methyl-3-oxo-tridecanoyl-ACP in the cytosol. 10-methyl-undecanoyl-ACP:malonyl-[acyl-carrier-protein] C-acyltransferase (decarboxylating) (EC 2.3.1.0), encoded by SNAS_RS23775 and SNAS_RS23785 and SNAS_RS12425.
- NADPH + H+ + 12-methyl-3-oxo-tridecanoyl-ACP <-> NADP + 12-methyl-3-hydroxy-tridecanoyl-ACP in the cytosol. 12-methyl-3-oxo-tridecanoyl-ACP:NADP+ oxidoreductase (EC 1.1.1.0), encoded by SNAS_RS07540 and SNAS_RS13445 and SNAS_RS13685 and SNAS_RS20135 and SNAS_RS21030 and SNAS_RS23270 and SNAS_RS14350 and SNAS_RS11645 and SNAS_RS27410 and SNAS_RS14875 and SNAS_RS12290 and SNAS_RS16295 and SNAS_RS14165 and SNAS_RS12780 and SNAS_RS14935 and SNAS_RS00100.
- NADH + H+ + 6-methyl-trans-hept-2-enoyl-ACP -> NAD + 6-methyl-heptanoyl-ACP in the cytosol. 6-methyl-trans-hept-2-enoyl-ACP:NAD+ oxidoreductase (A-specific) (EC 1.3.1.0), encoded by SNAS_RS12295.
- Malonyl-acyl-carrierprotein- + 6-methyl-heptanoyl-ACP -> CO2 + ACP + 8-methyl-3-oxo-nonanoyl-ACP in the cytosol. 6-methyl-heptanoyl-ACP:malonyl-[acyl-carrier-protein] C-acyltransferase (decarboxylating) (EC 2.3.1.0), encoded by SNAS_RS23775 and SNAS_RS23785 and SNAS_RS12425.
- NADPH + H+ + 8-methyl-3-oxo-nonanoyl-ACP <-> NADP + 8-methyl-3-hydroxy-nonanoyl-ACP in the cytosol. 8-methyl-3-oxo-nonanoyl-ACP:NADP+ oxidoreductase (EC 1.1.1.0), encoded by SNAS_RS12780 and SNAS_RS07540 and SNAS_RS13445 and SNAS_RS13685 and SNAS_RS23270 and SNAS_RS21030 and SNAS_RS14350 and SNAS_RS11645 and SNAS_RS27410 and SNAS_RS14875 and SNAS_RS12290 and SNAS_RS16295 and SNAS_RS20135 and SNAS_RS14165 and SNAS_RS14935 and SNAS_RS00100.
- H+ + dATP + GMP <-> GDP + dADP in the cytosol. guanylate kinase (GMP:dATP), encoded by SNAS_RS15570.
- -> RNA transcription in the cytosol. RNA transcription, encoded by SNAS_RS31845 and SNAS_RS10770 and SNAS_RS05820 and SNAS_RS06010 and SNAS_RS10460 and SNAS_RS06990 and SNAS_RS08080 and SNAS_RS05815 and SNAS_RS32110 and SNAS_RS22400.
- 24 UDP-glucose + Anteisoheptadecanoyllipoteichoic acid (n=24), linked, unsubstituted <-> 24 UDP + Anteisoheptadecanoyllipoteichoic acid (n=24), linked, glucose substituted in the cytosol. anteisoheptadecanoyl-lipoteichoic acid synthesis (n=24), linked, glucose substituted (EC 2.4.1.52), encoded by SNAS_RS24105.
- 2 H2O + Arabinan -> 3 L-Arabinose in the cytosol. alpha-N-arabinofuranosidase (EC 3.2.1.55), encoded by SNAS_RS01015.
- O2 + 4 H+ + 4 Cytochrome c2+ <-> 2 H2O + 4 Cytochrome c3+ in the cytosol. Ferrocytochrome-c:oxygen oxidoreductase (EC 1.7.2.1, 1.9.3.1), encoded by SNAS_RS20360 or SNAS_RS07470 or SNAS_RS20320.
- H2O + NAD + Aminoacetaldehyde -> NADH + Glycine + 2 H+ in the cytosol. aldehyde dehydrogenase (aminoacetaldehyde, NAD), encoded by SNAS_RS03655 and SNAS_RS11480 and SNAS_RS03650 and SNAS_RS07895 and SNAS_RS08780.
- H2O + Ala-Leu -> L-Alanine + L-Leucine in the cytosol. aminopeptidase (EC 3.4.13.18), encoded by (SNAS_RS07560 and SNAS_RS06955 and SNAS_RS05970) or SNAS_RS21640 or (SNAS_RS26910 and SNAS_RS27070).
- 24 UDP-glucose + Myristoyllipoteichoic acid (n=24), linked, unsubstituted <-> 24 UDP + Myristoyllipoteichoic acid (n=24), linked, glucose substituted in the cytosol. myristoyl-lipoteichoic acid synthesis (n=24), linked, glucose substituted (EC 2.4.1.52), encoded by SNAS_RS24105.
- ATP + CoA + fa12 -> PPi + AMP + fa12coa in the cytosol. FACOAL170(anteiso) (EC 6.2.1.3), encoded by SNAS_RS31945 and SNAS_RS33115 and SNAS_RS00965 and SNAS_RS14720 and SNAS_RS11510 and SNAS_RS01075 and SNAS_RS00945 and SNAS_RS20000 and SNAS_RS00960 and SNAS_RS14315 and SNAS_RS05695 and SNAS_RS24070 and SNAS_RS02670 and SNAS_RS30490.
- -> Protein biosynthesis in the cytosol. Protein biosynthesis, encoded by SNAS_RS05995 and SNAS_RS10840 and SNAS_RS05935 and SNAS_RS20510 and SNAS_RS05865 and SNAS_RS05885 and SNAS_RS29645 and SNAS_RS31485 and SNAS_RS15070 and SNAS_RS00650 and SNAS_RS06005 and SNAS_RS29505 and SNAS_RS27020 and SNAS_RS05925 and SNAS_RS19235 and SNAS_RS15065 and SNAS_RS16630 and SNAS_RS16155 and SNAS_RS05915 and SNAS_RS05895 and SNAS_RS01775 and SNAS_RS04420 and SNAS_RS31215 and SNAS_RS24300 and SNAS_RS05950 and SNAS_RS27450 and SNAS_RS05945 and SNAS_RS27095 and SNAS_RS21945 and SNAS_RS05910 and SNAS_RS29500 and SNAS_RS11675 and SNAS_RS03395 and SNAS_RS05940 and SNAS_RS05870 and SNAS_RS24400 and SNAS_RS11790 and SNAS_RS11680 and SNAS_RS15050 and SNAS_RS15055 and SNAS_RS12680 and SNAS_RS05840 and SNAS_RS27100 and SNAS_RS18825 and SNAS_RS05905 and SNAS_RS00635 and SNAS_RS06000 and SNAS_RS05860 and SNAS_RS05955 and SNAS_RS11670 and SNAS_RS05875 and SNAS_RS29495 and SNAS_RS04550 and SNAS_RS06425 and SNAS_RS25285 and SNAS_RS05855 and SNAS_RS05880 and SNAS_RS28285 and SNAS_RS10415 and SNAS_RS09735 and SNAS_RS05890 and SNAS_RS04555 and SNAS_RS04095 and SNAS_RS00645 and SNAS_RS05920 and SNAS_RS10755 and SNAS_RS24170 and SNAS_RS30530 and SNAS_RS06015 and SNAS_RS32115 and SNAS_RS16625 and SNAS_RS05900 and SNAS_RS12415 and SNAS_RS19130 and SNAS_RS05835 and SNAS_RS05930 and SNAS_RS10775.
- 45 UDP-glucose + Prenol-45n teichoic acid <-> 45 UDP + Prenol-45n teichoic acid-glucose substituted in the cytosol. Poly(glycerol-phosphate) alpha-glucosyltransferase (EC 2.4.1.52), encoded by SNAS_RS24105.
- NADH + H+ + (2E)-Decenoyl-CoA -> NAD + Decanoyl-CoA in the cytosol. acyl-CoA dehydrogenase (decanoyl-CoA), encoded by SNAS_RS19230 and SNAS_RS29825 and SNAS_RS14325 and SNAS_RS11515 and SNAS_RS15655.
- 24 UDP-glucose + Anteisopentadecanoyllipoteichoic acid (n=24), linked, unsubstituted <-> 24 UDP + Anteisopentadecanoyllipoteichoic acid (n=24), linked, glucose substituted in the cytosol. anteisopentadecanoyl-lipoteichoic acid synthesis (n=24), linked, glucose substituted (EC 2.4.1.52), encoded by SNAS_RS24105.
- ALCTT <-> 2-Oxo-3-hydroxyisovalerate in the cytosol. 2-Acetolactate methylmutase (EC 5.4.99.3), encoded by SNAS_RS21475.
- hexadecanoyl-acp + Malonyl-acyl-carrierprotein- -> CO2 + ACP + 3-Oxooctodecanoyl-ACP in the cytosol. 3-Oxooctodecanoyl-ACP:malonyl-[acyl-carrier-protein] C-acyltransferase (decarboxylating) (EC 2.3.1.0), encoded by SNAS_RS23775 and SNAS_RS23785 and SNAS_RS12425.
- NADPH + H+ + 3-Oxooctodecanoyl-ACP <-> NADP + 3-Hydroxyoctodecanoyl-ACP in the cytosol. 3-Hydroxyoctodecanoyl-ACP:NADP+ oxidoreductase (EC 1.1.1.0), encoded by SNAS_RS07540 and SNAS_RS13445 and SNAS_RS16295 and SNAS_RS13685 and SNAS_RS21030 and SNAS_RS23270 and SNAS_RS14350 and SNAS_RS11645 and SNAS_RS27410 and SNAS_RS14875 and SNAS_RS12290 and SNAS_RS14165 and SNAS_RS20135 and SNAS_RS12780 and SNAS_RS14935 and SNAS_RS00100.
- H2O + 5-Hydroxyisourate -> CO2 + H+ + (R)-Allantoin in the cytosol. rxn04132, no gene assigned.
- D-mannose-6-phosphate <-> D-fructose-6-phosphate in the cytosol. D-mannose-6-phosphate aldose-ketose-isomerase (EC 5.3.1.8), encoded by SNAS_RS29705 or SNAS_RS11170.
- ATP + D-Fructose <-> ADP + H+ + D-fructose-6-phosphate in the cytosol. ATP:D-fructose 6-phosphotransferase (EC 2.7.1.1, 2.7.1.4), encoded by SNAS_RS05760 and SNAS_RS17850.
- D-glucose-6-phosphate <-> D-fructose-6-phosphate in the cytosol. D-glucose-6-phosphate aldose-ketose-isomerase (EC 5.3.1.9), encoded by SNAS_RS11930.
- ATP + DKH <-> ADP + H+ + DKHP in the cytosol. ATP:5-dehydro-2-deoxy-D-gluconate 6-phosphotransferase, encoded by SNAS_RS03265 and SNAS_RS03255.
- 3 H2O + H2S + 3 Oxidizedferredoxin <-> 6 H+ + Sulfite + 3 Reducedferredoxin in the cytosol. sulphite reductase (EC 1.8.7.1), encoded by SNAS_RS25545.
- ATP + CoA + fa1 -> PPi + AMP + fa1coa in the cytosol. FACOAL140(ISO) (EC 6.2.1.3), encoded by SNAS_RS31945 and SNAS_RS33115 and SNAS_RS00965 and SNAS_RS14720 and SNAS_RS11510 and SNAS_RS01075 and SNAS_RS20000 and SNAS_RS00960 and SNAS_RS00945 and SNAS_RS14315 and SNAS_RS05695 and SNAS_RS24070 and SNAS_RS02670 and SNAS_RS30490.
- 24 UDP-glucose + Isotetradecanoyllipoteichoic acid (n=24), linked, unsubstituted <-> 24 UDP + Isotetradecanoyllipoteichoic acid (n=24), linked, glucose substituted in the cytosol. isotetradecanoyl-lipoteichoic acid synthesis (n=24), linked, glucose substituted (EC 2.4.1.52), encoded by SNAS_RS24105.
- H2O + alpha-Methyl-D-glucoside <-> D-Glucose + Methanol in the cytosol. beta-glucosidase (methyl-alpha-D-glucoside) (EC 3.2.1.21), encoded by SNAS_RS21120 and SNAS_RS31075 and SNAS_RS12925 and SNAS_RS16015 and SNAS_RS05380.
- D-Glucose <-> D-Fructose in the cytosol. D-glucose aldose-ketose-isomerase (EC 5.3.1.5), encoded by SNAS_RS16045.
- H2O + beta-Methylglucoside <-> D-Glucose + Methanol in the cytosol. beta-glucosidase (EC 3.2.1.21), encoded by SNAS_RS21120 and SNAS_RS31075 and SNAS_RS12925 and SNAS_RS16015 and SNAS_RS05380.
- NADH + H+ + 4-methyl-trans-pent-2-enoyl-ACP -> NAD + 4-methyl-pentanoyl-ACP in the cytosol. 4-methyl-trans-pent-2-enoyl-ACP:NAD+ oxidoreductase (A-specific) (EC 1.3.1.0), encoded by SNAS_RS12295.
- Malonyl-acyl-carrierprotein- + 4-methyl-pentanoyl-ACP -> CO2 + ACP + 6-methyl-3-oxo-heptanoyl-ACP in the cytosol. 4-methyl-pentanoyl-ACP:malonyl-[acyl-carrier-protein] C-acyltransferase (decarboxylating) (EC 2.3.1.0), encoded by SNAS_RS23775 and SNAS_RS23785 and SNAS_RS12425.
- NADPH + H+ + 6-methyl-3-oxo-heptanoyl-ACP <-> NADP + 6-methyl-3-hydroxy-heptanoyl-ACP in the cytosol. 6-methyl-3-oxo-heptanoyl-ACP:NADP+ oxidoreductase (EC 1.1.1.0), encoded by SNAS_RS07540 and SNAS_RS13445 and SNAS_RS13685 and SNAS_RS21030 and SNAS_RS23270 and SNAS_RS14350 and SNAS_RS11645 and SNAS_RS27410 and SNAS_RS14875 and SNAS_RS14165 and SNAS_RS16295 and SNAS_RS20135 and SNAS_RS12780 and SNAS_RS12290 and SNAS_RS14935 and SNAS_RS00100.
- NADH + H+ + 12-methyl-trans-tridec-2-enoyl-ACP -> NAD + 12-methyl-tridecanoyl-ACP in the cytosol. 12-methyl-trans-tridec-2-enoyl-ACP:NAD+ oxidoreductase (A-specific) (EC 1.3.1.0), encoded by SNAS_RS12295.
- Malonyl-acyl-carrierprotein- + 12-methyl-tridecanoyl-ACP -> CO2 + ACP + 14-methyl-3-oxo-pentadecanoyl-ACP in the cytosol. 12-methyl-tridecanoyl-ACP:malonyl-[acyl-carrier-protein] C-acyltransferase (decarboxylating) (EC 2.3.1.0), encoded by SNAS_RS23775 and SNAS_RS23785 and SNAS_RS12425.
- NADPH + H+ + 14-methyl-3-oxo-pentadecanoyl-ACP <-> NADP + 14-methyl-3-hydroxy-pentadecanoyl-ACP in the cytosol. 14-methyl-3-oxo-pentadecanoyl-ACP:NADP+ oxidoreductase (EC 1.1.1.0), encoded by SNAS_RS07540 and SNAS_RS13445 and SNAS_RS13685 and SNAS_RS20135 and SNAS_RS21030 and SNAS_RS23270 and SNAS_RS14350 and SNAS_RS11645 and SNAS_RS27410 and SNAS_RS14875 and SNAS_RS12290 and SNAS_RS16295 and SNAS_RS14165 and SNAS_RS12780 and SNAS_RS14935 and SNAS_RS00100.
- H2O + Glycerone-phosphate -> Phosphate + Glycerone in the cytosol. Glycerone phosphate phosphohydrolase (alkaline optimum) (EC 3.1.3.1, 3.1.3.2), encoded by SNAS_RS33140.
- 4a-Hydroxytetrahydrobiopterin <-> H2O + Dihydrobiopterin in the cytosol. 4a-hydroxytetrahydrobiopterin hydro-lyase (EC 4.2.1.96), encoded by SNAS_RS09410.
- ATP + CoA + fa11 -> PPi + AMP + fa11coa in the cytosol. FACOAL170(ISO) (EC 6.2.1.3), encoded by SNAS_RS31945 and SNAS_RS33115 and SNAS_RS00965 and SNAS_RS14720 and SNAS_RS11510 and SNAS_RS01075 and SNAS_RS00945 and SNAS_RS20000 and SNAS_RS00960 and SNAS_RS14315 and SNAS_RS05695 and SNAS_RS24070 and SNAS_RS02670 and SNAS_RS30490.
- 24 UDP-glucose + Isohexadecanoyllipoteichoic acid (n=24), linked, unsubstituted <-> 24 UDP + Isohexadecanoyllipoteichoic acid (n=24), linked, glucose substituted in the cytosol. isohexadecanoyl-lipoteichoic acid synthesis (n=24), linked, glucose substituted (EC 2.4.1.52), encoded by SNAS_RS24105.
- 24 UDP-glucose + Isoheptadecanoyllipoteichoic acid (n=24), linked, unsubstituted <-> 24 UDP + Isoheptadecanoyllipoteichoic acid (n=24), linked, glucose substituted in the cytosol. isoheptadecanoyl-lipoteichoic acid synthesis (n=24), linked, glucose substituted (EC 2.4.1.52), encoded by SNAS_RS24105.
- ATP + CoA + fa3 -> PPi + AMP + fa3coa in the cytosol. FACOAL150(ISO) (EC 6.2.1.3), encoded by SNAS_RS33115 and SNAS_RS31945 and SNAS_RS00965 and SNAS_RS14720 and SNAS_RS11510 and SNAS_RS01075 and SNAS_RS00945 and SNAS_RS00960 and SNAS_RS20000 and SNAS_RS14315 and SNAS_RS05695 and SNAS_RS24070 and SNAS_RS02670 and SNAS_RS30490.
- NAD + Dihydrolipoamide <-> NADH + H+ + Lipoamide in the cytosol. Dihydrolipoamide:NAD+ oxidoreductase (EC 1.8.1.4), encoded by SNAS_RS20715 or SNAS_RS03835.
- NADH + H+ + 8-methyl-trans-non-2-enoyl-ACP -> NAD + 8-methyl-nonanoyl-ACP in the cytosol. 8-methyl-trans-non-2-enoyl-ACP:NAD+ oxidoreductase (A-specific) (EC 1.3.1.0), encoded by SNAS_RS12295.
- Malonyl-acyl-carrierprotein- + 8-methyl-nonanoyl-ACP -> CO2 + ACP + 10-methyl-3-oxo-undecanoyl-ACP in the cytosol. 8-methyl-nonanoyl-ACP:malonyl-[acyl-carrier-protein] C-acyltransferase (decarboxylating) (EC 2.3.1.0), encoded by SNAS_RS23775 and SNAS_RS23785 and SNAS_RS12425.
- NADPH + H+ + 10-methyl-3-oxo-undecanoyl-ACP <-> NADP + 10-methyl-3-hydroxy-undecanoyl-ACP in the cytosol. 10-methyl-3-oxo-undecanoyl-ACP:NADP+ oxidoreductase (EC 1.1.1.0), encoded by SNAS_RS12780 and SNAS_RS07540 and SNAS_RS13445 and SNAS_RS13685 and SNAS_RS23270 and SNAS_RS21030 and SNAS_RS14350 and SNAS_RS11645 and SNAS_RS27410 and SNAS_RS14875 and SNAS_RS12290 and SNAS_RS16295 and SNAS_RS20135 and SNAS_RS14165 and SNAS_RS14935 and SNAS_RS00100.
- NADH + H+ + (2E)-Dodecenoyl-CoA -> NAD + Lauroyl-CoA in the cytosol. acyl-CoA dehydrogenase (dodecanoyl-CoA), encoded by SNAS_RS19230 and SNAS_RS14325 and SNAS_RS29825 and SNAS_RS11515 and SNAS_RS15655.
- H2O + 5-Hydroxyisourate -> CO2 + H+ + Allantoin in the cytosol. rxn04133, no gene assigned.
- H2O + Allantoin <-> Allantoate in the cytosol. Allantoin amidohydrolase (EC 3.5.2.5), encoded by SNAS_RS12560.
- H2O + NG,NG-Dimethyl-L-arginine -> Citrulline + (CH3)2NH in the cytosol. Nomega,Nomega'-dimethyl-L-arginine dimethylamidohydrolase (EC 3.5.3.18), encoded by SNAS_RS29900.
- H2O + Acetamide -> NH3 + Acetate in the cytosol. Acetamide amidohydrolase (EC 3.5.1.4), encoded by SNAS_RS13555.
- 24 UDP-glucose + Stearoyllipoteichoic acid (n=24), linked, unsubstituted <-> 24 UDP + Stearoyllipoteichoic acid (n=24), linked, glucose substituted in the cytosol. stearoyl-lipoteichoic acid synthesis (n=24), linked, glucose substituted (EC 2.4.1.52), encoded by SNAS_RS24105.
- NADH + H+ + trans-Octodec-2-enoyl-ACP -> NAD + Octodecanoyl-ACP in the cytosol. trans-Octodec-2-enoyl-ACP:NAD+ oxidoreductase (A-specific) (EC 1.3.1.0), encoded by SNAS_RS12295.
- Palmitoyl-CoA + 1-hexadecanoyl-sn-glycerol 3-phosphate -> CoA + 1,2-dihexadecanoyl-sn-glycerol 3-phosphate in the cytosol. palmitoyl-1-acylglycerol-3-phosphate O-acyltransferase (EC 2.3.1.51), encoded by SNAS_RS11370 and SNAS_RS24410 and SNAS_RS31560 and SNAS_RS24665 and SNAS_RS03680.
- 2 Phosphatidylglycerol dioctadecanoyl -> Glycerol + Stearoylcardiolipin (B. subtilis) in the cytosol. stearoyl-cardiolipin synthase, no gene assigned.
- O2 + 2 2-Octaprenylphenol -> 2 2-Octaprenyl-6-hydroxyphenol in the cytosol. 2-octaprenylphenol hydroxylase, no gene assigned.
- H+ + 5-Methylthioadenosine + L-Homoserine -> H2O + S-Adenosyl-L-methionine in the cytosol. S-Adenosyl-L-methionine hydrolase (EC 3.3.1.2), no gene assigned.
- S-Adenosyl-L-methionine + Tetrahydropteroyltri-L-glutamate -> S-Adenosyl-homocysteine + H+ + 5-Methyltetrahydropteroyltri-L-glutamate in the cytosol. Methyltransferase (EC 2.1.1.-), encoded by SNAS_RS25020.
- H2O + Adenosine 3-5-bisphosphate -> Phosphate + AMP in the cytosol. Adenosine 3',5'-bisphosphate 3'-phosphohydrolase (EC 3.1.3.7), no gene assigned.
- 2-Oxoglutarate + H+ + Isochorismate -> CO2 + Pyruvate + SHCHC in the cytosol. menaquinone biosynthesis protein-related (EC 2.5.1.64, 4.1.1.71, 4.1.3.-), no gene assigned.
- TPP + ALCTT <-> Pyruvate + 2-Hydroxyethyl-ThPP in the cytosol. 2-Acetolactate pyruvate-lyase (carboxylating) (EC 2.2.1.6), encoded by SNAS_RS21485 and SNAS_RS21480.
- Pyruvate + D-Arabinose -> KDO in the cytosol. 3-deoxy-D-manno-octulosonate D-arabinose-lyase (pyruvate-forming) (EC 4.1.2.23), no gene assigned.
- 2-Oxobutyrate + 2-Hydroxyethyl-ThPP <-> TPP + 2-Aceto-2-hydroxybutanoate in the cytosol. (S)-2-Aceto-2-hydroxybutanoate pyruvate-lyase (carboxylating) (EC 2.2.1.6), encoded by SNAS_RS21485 and SNAS_RS21480.
- O2 + 2-Octaprenyl-6-methoxyphenol -> H2O + 2-Octaprenyl-6-methoxy-1,4-benzoquinone in the cytosol. 2-octaprenyl-6-methoxyphenol hydroxylase, no gene assigned.
- H2O + trdox + Peptide-L-methionine <-> trdrd + Peptide-L-methionine (R)-S-oxide in the cytosol. peptide-methionine:thioredoxin-disulfide S-oxidoreductase (EC 1.8.4.12), encoded by SNAS_RS19285.
- H2O2 + trdrd -> 2 H2O + trdox in the cytosol. hydrogen peroxide reductase (thioredoxin) (EC 1.11.1.-), encoded by SNAS_RS13030 and SNAS_RS31815.